Model Exported from COBRA Toolbox (emilpaulitz/PCM): MetaCyc:glucose and glucose-1-phosphate degradation
Organism: an organism or community that the file does not name
5 reactions and 1 gene.

1. D-glucono-1,5-lactone lactonohydrolase
   H2O, water + D-Glucono-1,5-lactone -> D-Gluconic acid  (chloroplast)
   Note: Evidence and GPR from Uniprot or BRENDA

2. Phosphoglucomutase, EC 5.4.2.2
   beta-D-glucose 6-phosphate -> Glucose 1-phosphate  (chloroplast)
   Genes: ATTul_0_5G50380
   KEGG R08639

3. Phosphoglucomutase (reversible), EC 5.4.2.2
   Glucose 1-phosphate -> beta-D-glucose 6-phosphate  (chloroplast)
   Genes: ATTul_0_5G50380
   KEGG R08639

4. alpha-D-glucose 1,6-phosphomutase, EC 5.4.2.2
   2 H+, proton + Glucose 1-phosphate -> D-Glucose 6-phosphate  (chloroplast)
   Genes: ATTul_0_5G50380

5. alpha-D-glucose 1,6-phosphomutase (reversible), EC 5.4.2.2
   D-Glucose 6-phosphate -> 2 H+, proton + Glucose 1-phosphate  (chloroplast)
   Genes: ATTul_0_5G50380